Cardiolipin Biosynthesis CL(i-12:0/i-21:0/i-19:0/i-18:0) (SMP0054217, PW055125)

Organism: Homo sapiens
Category: Disease

Steps:
1. NADH + Dihydroxyacetone phosphate + Hydrogen Ion => NAD + Glycerol 3-phosphate; catalysed by Glycerol-3-phosphate dehydrogenase [NAD(+)], cytoplasmic (GPD1)
2. Isododecanoyl-CoA + Glycerol 3-phosphate => Coenzyme A + LPA(i-12:0/0:0); catalysed by Glycerol-3-phosphate acyltransferase 1, mitochondrial (GPAM)
3. LPA(i-12:0/0:0) + Isoheneicosanoyl-CoA => Coenzyme A + PA(i-12:0/i-21:0); catalysed by 1-acyl-sn-glycerol-3-phosphate acyltransferase epsilon (AGPAT5)
4. Cytidine triphosphate + PA(i-12:0/i-21:0) => CDP-DG(i-12:0/i-21:0) + Pyrophosphate; catalysed by Phosphatidate cytidylyltransferase 2 (CDS2); EC 2.7.7.41
5. CDP-DG(i-12:0/i-21:0) + Glycerol 3-phosphate => Cytidine monophosphate + PGP(i-12:0/i-21:0); catalysed by CDP-diacylglycerol--glycerol-3-phosphate 3-phosphatidyltransferase, mitochondrial (PGS1); EC 2.7.8.5
6. Water + PGP(i-12:0/i-21:0) => Phosphate + PG(i-12:0/i-21:0); catalysed by Phosphatidylglycerophosphatase and protein-tyrosine phosphatase 1 (PTPMT1)
7. CDP-DG(i-19:0/i-18:0) + PG(i-12:0/i-21:0) => Cytidine monophosphate + CL(i-12:0/i-21:0/i-19:0/i-18:0); catalysed by Cardiolipin synthase (CRLS1)

Linked pathways:
Glycolysis via Dihydroxyacetone phosphate

Proteins:
Phosphatidate cytidylyltransferase 2 (CDS2, O95674); Cardiolipin synthase (CRLS1, Q9UJA2); CDP-diacylglycerol--glycerol-3-phosphate 3-phosphatidyltransferase, mitochondrial (PGS1, Q32NB8); Glycerol-3-phosphate acyltransferase 1, mitochondrial (GPAM, Q9HCL2); Glycerol-3-phosphate dehydrogenase [NAD(+)], cytoplasmic (GPD1, P21695); Phosphatidylglycerophosphatase and protein-tyrosine phosphatase 1 (PTPMT1, Q8WUK0); 1-acyl-sn-glycerol-3-phosphate acyltransferase epsilon (AGPAT5, Q9NUQ2)

Metabolites:
CDP-DG(i-12:0/i-21:0); CDP-DG(i-19:0/i-18:0); CL(i-12:0/i-21:0/i-19:0/i-18:0); Coenzyme A; Cytidine monophosphate; Cytidine triphosphate; Dihydroxyacetone phosphate; Glycerol 3-phosphate; Hydrogen Ion; Isododecanoyl-CoA; Isoheneicosanoyl-CoA; LPA(i-12:0/0:0); NAD; NADH; PA(i-12:0/i-21:0); PG(i-12:0/i-21:0); PGP(i-12:0/i-21:0); Phosphate; Pyrophosphate; Water

Description:
Cardiolipin (CL) is an important component of the inner mitochondrial membrane where it constitutes about 20% of the total lipid composition. It is essential for the optimal function of numerous enzymes that are involved in mitochondrial energy metabolism. (Wikipedia) Cardiolipin biosynthesis occurs mainly in the mitochondria, but there also exists an alternative synthesis route for CDP-diacylglycerol that takes place in the endoplasmic reticulum. This second route may supplement this pathway. All membrane-localized enzymes are coloured dark green in the image. First, dihydroxyacetone phosphate (or glycerone phosphate) from glycolysis is used by the cytosolic enzyme glycerol-3-phosphate dehydrogenase [NAD(+)] to synthesize sn-glycerol 3-phosphate. Second, the mitochondrial outer membrane enzyme glycerol-3-phosphate acyltransferase esterifies an acyl-group to the sn-1 position of sn-glycerol 3-phosphate to form 1-acyl-sn-glycerol 3-phosphate (lysophosphatidic acid or LPA). Third, the enzyme 1-acyl-sn-glycerol-3-phosphate acyltransferase converts LPA into phosphatidic acid (PA or 1,2-diacyl-sn-glycerol 3-phosphate) by esterifying an acyl-group to the sn-2 position of the glycerol backbone. PA is then transferred to the inner mitochondrial membrane to continue cardiolipin synthesis. Fourth, magnesium-dependent phosphatidate cytidylyltransferase catalyzes the conversion of PA into CDP-diacylglycerol. Fifth, CDP-diacylglycerol--glycerol-3-phosphate 3-phosphatidyltransferase synthesizes phosphatidylglycerophosphate (PGP). Sixth, phosphatidylglycerophosphatase and protein-tyrosine phosphatase dephosphorylates PGP to form phosphatidylglycerol (PG). Last, cardiolipin synthase catalyzes the synthesis of cardiolipin by transferring a phosphatidyl group from a second CDP-diacylglycerol to PG. It requires a divalent metal cation cofactor. Newly synthesized cardiolipins undergo remodeling, a process carried out by the enzyme tafazzin. A mutated tafazzin gene disrupts this post-synthetic remodeling and causes Barth syndrome (BTHS), an X-linked human disease (PMID: 16973164). BTHS patients seem to lack acyl specificity and consequently, many potential cardiolipin species can exist (PMID: 16226238).

References:
PMID 16678169, PMID 21173190, PMID 22409430, PMID 18238778, PMID 16460752, PMID 24549054, PMID 7772607, PMID 14702039, PMID 17974005